Path2Models BMID000000141912: Taurine and hypotaurine metabolism
Organism: Chlorobaculum parvum (strain NCIB 8327)
4 reactions and 12 genes.
The model assigns no subsystems; reactions are grouped by the KEGG pathway of their KEGG reaction, so a group may be only a fragment of its pathway. Arrows are two-way because the pipeline did not curate directions.

- H2O + L-alanine zwitterion + NAD(+) <=> H(+) + NADH(2-) + NH4(+) + pyruvate in the intracellular. L-Alanine:NAD+ oxidoreductase (deaminating) (EC 1.4.1.1), encoded by Cpar_0651 or Cpar_0677 or MetaCyc_GH95_670_MONOMER or MetaCyc_GH95_697_MONOMER.
- H2O + NAD(+) + L-glutamate <=> H(+) + NADH(2-) + NH4(+) + 2-oxoglutarate in the intracellular. L-glutamate:NAD+ oxidoreductase (deaminating) (EC 1.4.1.2, 1.4.1.3, 1.4.1.4), encoded by Cpar_1901 or Cpar_0468 or Cpar_1246 or Cpar_1491.
- CoA + acetyl phosphate(2-) <=> acetyl-CoA(4-) + phosphate in the intracellular. acetyl-CoA:phosphate acetyltransferase (EC 2.3.1.8), encoded by Cpar_1011 or MetaCyc_GH95_1042_MONOMER.
- acetyl phosphate(2-) + ADP <=> acetate + ATP in the intracellular. ATP:acetate phosphotransferase (EC 2.7.2.1, 2.7.2.15), encoded by Cpar_1612 or MetaCyc_GH95_1655_MONOMER.